Fatty Acid Degradation in Gordonibacter massiliensis Marseille P2775
Subsystem of EMBL GEMs Gordonibacter massiliensis Marseille P2775, a genome-scale metabolic model of Gordonibacter massiliensis Marseille P2775. It holds 3 reactions and 4 genes.
The model file names no subsystems; reactions are grouped by the subsystem or pathway that their identifiers have in BiGG, VMH, KEGG or MetaCyc, so a group may be only a fragment of its pathway.

- Crotonoyl-CoA + H+ + Nicotinamide adenine dinucleotide - reduced => Butanoyl-CoA + Nicotinamide adenine dinucleotide in the cytosol. Acyl-CoA dehydrogenase (butanoyl-CoA) (EC 1.3.99.2), encoded by WP_080143272.1 or WP_080143286.1.
- H+ + Trans-Hex-2-enoyl-CoA + Nicotinamide adenine dinucleotide - reduced => Hexanoyl-CoA (n-C6:0CoA) + Nicotinamide adenine dinucleotide in the cytosol. Acyl-CoA dehydrogenase (hexanoyl-CoA) (EC 1.3.1.44), encoded by WP_080143272.1 or WP_080143286.1.
- ATP + Coenzyme A + Tetradecanoate (n-C14:0) => AMP + Diphosphate + Tetradecanoyl-CoA (n-C14:0CoA) in the cytosol. Fatty acid  CoA ligase  tetradecanoate, encoded by WP_080143247.1 or WP_080143274.1.

Genes: WP_080143272.1, WP_080143286.1, WP_080143247.1, WP_080143274.1